One subsystem of AGORA2 Cutibacterium acnes HL110PA1, a genome-scale metabolic model of Cutibacterium acnes HL110PA1, version 2.01: 10 reactions and 19 genes.

1. 3, 4-Dihydroxyphenylethyleneglycol:NAD+ Oxidoreductase, EC 1.1.1.1
   3,4-Dihydroxymandelaldehyde + proton + Nicotinamide adenine dinucleotide - reduced <-> 3,4-Dihydroxyphenylethyleneglycol + Nicotinamide adenine dinucleotide  (cytosol)
   Genes: WP_002515577.1 or HMPREF9575_RS08870 or HMPREF9575_RS07110 or WP_002525929.1 or HMPREF9575_RS02450 or HMPREF9575_RS04640

2. 2-hydroxyhepta-2,4-diene-1,7-dioate isomerase, EC 4.1.1.68
   2-Hydroxyhepta-2-4-dienedioate <-> 2-Oxohept-3-ene-1,7-dioate  (cytosol)
   Genes: WP_002543375.1

3. Arogenate dehydrogenase (NAD+), EC 1.3.1.43
   L-Arogenate + Nicotinamide adenine dinucleotide <-> Carbon dioxide + Nicotinamide adenine dinucleotide - reduced + L-tyrosine  (cytosol)
   Genes: 765077.3.1780_22.peg

4. Arogenate dehydrogenase (NADP+), EC 1.3.1.78
   L-Arogenate + Nicotinamide adenine dinucleotide phosphate <-> Carbon dioxide + Nicotinamide adenine dinucleotide phosphate - reduced + L-tyrosine  (cytosol)
   Genes: HMPREF9575_RS03100

5. Tyrosine Transaminase, EC 2.6.1.1, 2.6.1.5, 2.6.1.57, 2.6.1.9
   2-Oxoglutarate + L-tyrosine <-> 3-(4-hydroxyphenyl)pyruvate + L-glutamate  (cytosol)
   Genes: 765077.3.1418_17.peg or 765077.3.1837_20.peg or 765077.3.2125_21.peg or 765077.3.2126_21.peg

6. 4-Hydroxyphenylpyruvate:oxygen oxidoreductase (decarboxylating)
   2 3-(4-hydroxyphenyl)pyruvate + O2 -> 2 4-hydroxyphenylacetate + 2 Carbon dioxide  (cytosol)
   Genes: WP_002516994.1

7. 3-Maleylpyruvate cis-trans-isomerase
   Maleylpyruvate <-> 3-Fumarylpyruvate  (cytosol)
   Genes: WP_002525657.1

8. PrephenateNADP+ oxidoreductase(decarboxylating), EC 1.3.1.13
   Nicotinamide adenine dinucleotide phosphate + Prephenate -> 3-(4-hydroxyphenyl)pyruvate + Carbon dioxide + Nicotinamide adenine dinucleotide phosphate - reduced  (cytosol)
   Genes: WP_011183816.1

9. ATP:[protein]-L-tyrosine O-phosphotransferase (receptor-type)
   ATP + proton + Protein tyrosine <-> Protein Tyrosine Phosphate + ADP  (cytosol)
   Genes: WP_002515030.1 or HMPREF9575_RS04260

10. Catechol O-Methyltransferase, EC 2.1.1.6
   S-Adenosyl-L-methionine + Tyramine -> N-methyltyraminium + S-Adenosyl-L-homocysteine + proton  (cytosol)
   Genes: HMPREF9575_RS06570

Subsystem: Tyrosine metabolism